# Fatty acid metabolism - Rhodococcus sp. M8
KEGG pathway rhmm01212
Organism: Rhodococcus sp. M8 (Prokaryotes > Bacteria > Actinomycetota > Rhodococcus)
Projected from a reference pathway through KEGG orthologs, so not all of it need apply to this organism.
Only part of this genome's gene assignments is listed here.
Class: Pathway map

Fatty acid biosynthesis, elongation (module M00083, complete in this genome):
1) Acetyl-[acyl-carrier protein] + Malonyl-[acyl-carrier protein] => Acetoacetyl-[acp]. Acetyl-[acyl-carrier protein] + Malonyl-[acyl-carrier protein] <=> Acetoacetyl-[acp] + CO2 + Acyl-carrier protein (R04355, EC 2.3.1.-). Catalysed by fatty acid synthase, bacteria type: ISO16_00185.
2) Acetoacetyl-[acp] => (3R)-3-Hydroxybutanoyl-[acyl-carrier protein]. (3R)-3-Hydroxybutanoyl-[acyl-carrier protein] + NADP+ <=> Acetoacetyl-[acp] + NADPH + H+ (R04533, EC 2.3.1.-). Catalysed by fatty acid synthase, bacteria type: ISO16_00185.
3) (3R)-3-Hydroxybutanoyl-[acyl-carrier protein] => But-2-enoyl-[acyl-carrier protein]. (3R)-3-Hydroxybutanoyl-[acyl-carrier protein] <=> But-2-enoyl-[acyl-carrier protein] + H2O (R04428, EC 2.3.1.-). Catalysed by fatty acid synthase, bacteria type: ISO16_00185.
4) But-2-enoyl-[acyl-carrier protein] => Butyryl-[acp]. Butyryl-[acp] + NAD+ <=> But-2-enoyl-[acyl-carrier protein] + NADH + H+ (R04429, EC 2.3.1.-). Catalysed by fatty acid synthase, bacteria type: ISO16_00185.
5) Butyryl-[acp] + Malonyl-[acyl-carrier protein] => 3-Oxohexanoyl-[acp]. Butyryl-[acp] + Malonyl-[acyl-carrier protein] <=> 3-Oxohexanoyl-[acp] + CO2 + Acyl-carrier protein (R04952, EC 2.3.1.-). Catalysed by fatty acid synthase, bacteria type: ISO16_00185.
6) 3-Oxohexanoyl-[acp] => (3R)-3-Hydroxyhexanoyl-[acyl-carrier protein]. (3R)-3-Hydroxyhexanoyl-[acyl-carrier protein] + NADP+ <=> 3-Oxohexanoyl-[acp] + NADPH + H+ (R04953, EC 2.3.1.-). Catalysed by fatty acid synthase, bacteria type: ISO16_00185.
7) (3R)-3-Hydroxyhexanoyl-[acyl-carrier protein] => trans-Hex-2-enoyl-[acp]. (3R)-3-Hydroxyhexanoyl-[acyl-carrier protein] <=> trans-Hex-2-enoyl-[acp] + H2O (R04954, EC 2.3.1.-). Catalysed by fatty acid synthase, bacteria type: ISO16_00185.
8) trans-Hex-2-enoyl-[acp] => Hexanoyl-[acp]. Hexanoyl-[acp] + NAD+ <=> trans-Hex-2-enoyl-[acp] + NADH + H+ (R04955, EC 2.3.1.-). Catalysed by fatty acid synthase, bacteria type: ISO16_00185.
9) Hexanoyl-[acp] + Malonyl-[acyl-carrier protein] => 3-Oxooctanoyl-[acp]. Hexanoyl-[acp] + Malonyl-[acyl-carrier protein] <=> 3-Oxooctanoyl-[acp] + CO2 + Acyl-carrier protein (R04957, EC 2.3.1.-). Catalysed by fatty acid synthase, bacteria type: ISO16_00185.
10) 3-Oxooctanoyl-[acp] => (3R)-3-Hydroxyoctanoyl-[acyl-carrier protein]. (3R)-3-Hydroxyoctanoyl-[acyl-carrier protein] + NADP+ <=> 3-Oxooctanoyl-[acp] + NADPH + H+ (R04536, EC 2.3.1.-). Catalysed by fatty acid synthase, bacteria type: ISO16_00185.
11) (3R)-3-Hydroxyoctanoyl-[acyl-carrier protein] => trans-Oct-2-enoyl-[acp]. (3R)-3-Hydroxyoctanoyl-[acyl-carrier protein] <=> trans-Oct-2-enoyl-[acp] + H2O (R04537, EC 2.3.1.-). Catalysed by fatty acid synthase, bacteria type: ISO16_00185.
12) trans-Oct-2-enoyl-[acp] => Octanoyl-[acp]. Octanoyl-[acp] + NAD+ <=> trans-Oct-2-enoyl-[acp] + NADH + H+ (R04958, EC 2.3.1.-). Catalysed by fatty acid synthase, bacteria type: ISO16_00185.
13) Octanoyl-[acp] + Malonyl-[acyl-carrier protein] => 3-Oxodecanoyl-[acp]. Octanoyl-[acp] + Malonyl-[acyl-carrier protein] <=> 3-Oxodecanoyl-[acp] + CO2 + Acyl-carrier protein (R04960, EC 2.3.1.-). Catalysed by fatty acid synthase, bacteria type: ISO16_00185.
14) 3-Oxodecanoyl-[acp] => (3R)-3-Hydroxydecanoyl-[acyl-carrier protein]. (3R)-3-Hydroxydecanoyl-[acyl-carrier protein] + NADP+ <=> 3-Oxodecanoyl-[acp] + NADPH (R04534, EC 2.3.1.-). Catalysed by fatty acid synthase, bacteria type: ISO16_00185.
15) (3R)-3-Hydroxydecanoyl-[acyl-carrier protein] => trans-Dec-2-enoyl-[acp]. (3R)-3-Hydroxydecanoyl-[acyl-carrier protein] <=> trans-Dec-2-enoyl-[acp] + H2O (R04535, EC 2.3.1.-). Catalysed by fatty acid synthase, bacteria type: ISO16_00185.
16) trans-Dec-2-enoyl-[acp] => Decanoyl-[acp]. Decanoyl-[acp] + NAD+ <=> trans-Dec-2-enoyl-[acp] + NADH + H+ (R04961, EC 2.3.1.-). Catalysed by fatty acid synthase, bacteria type: ISO16_00185.
17) Decanoyl-[acp] + Malonyl-[acyl-carrier protein] => 3-Oxododecanoyl-[acp]. Decanoyl-[acp] + Malonyl-[acyl-carrier protein] <=> 3-Oxododecanoyl-[acp] + CO2 + Acyl-carrier protein (R04963, EC 2.3.1.-). Catalysed by fatty acid synthase, bacteria type: ISO16_00185.
18) 3-Oxododecanoyl-[acp] => (3R)-3-Hydroxydodecanoyl-[acyl-carrier protein]. (3R)-3-Hydroxydodecanoyl-[acyl-carrier protein] + NADP+ <=> 3-Oxododecanoyl-[acp] + NADPH + H+ (R04964, EC 2.3.1.-). Catalysed by fatty acid synthase, bacteria type: ISO16_00185.
19) (3R)-3-Hydroxydodecanoyl-[acyl-carrier protein] => trans-Dodec-2-enoyl-[acp]. (3R)-3-Hydroxydodecanoyl-[acyl-carrier protein] <=> trans-Dodec-2-enoyl-[acp] + H2O (R04965, EC 2.3.1.-). Catalysed by fatty acid synthase, bacteria type: ISO16_00185.
20) trans-Dodec-2-enoyl-[acp] => Dodecanoyl-[acyl-carrier protein]. Dodecanoyl-[acyl-carrier protein] + NAD+ <=> trans-Dodec-2-enoyl-[acp] + NADH + H+ (R04724, EC 2.3.1.-). Catalysed by fatty acid synthase, bacteria type: ISO16_00185.
21) Dodecanoyl-[acyl-carrier protein] + Malonyl-[acyl-carrier protein] => 3-Oxotetradecanoyl-[acp]. Dodecanoyl-[acyl-carrier protein] + Malonyl-[acyl-carrier protein] <=> 3-Oxotetradecanoyl-[acp] + CO2 + Acyl-carrier protein (R04726, EC 2.3.1.-). Catalysed by fatty acid synthase, bacteria type: ISO16_00185.
22) 3-Oxotetradecanoyl-[acp] => (3R)-3-Hydroxytetradecanoyl-[acyl-carrier protein]. (3R)-3-Hydroxytetradecanoyl-[acyl-carrier protein] + NADP+ <=> 3-Oxotetradecanoyl-[acp] + NADPH + H+ (R04566, EC 2.3.1.-). Catalysed by fatty acid synthase, bacteria type: ISO16_00185.
23) (3R)-3-Hydroxytetradecanoyl-[acyl-carrier protein] => trans-Tetradec-2-enoyl-[acp]. (3R)-3-Hydroxytetradecanoyl-[acyl-carrier protein] <=> trans-Tetradec-2-enoyl-[acp] + H2O (R04568, EC 2.3.1.-). Catalysed by fatty acid synthase, bacteria type: ISO16_00185.
24) trans-Tetradec-2-enoyl-[acp] => Tetradecanoyl-[acp]. Tetradecanoyl-[acp] + NAD+ <=> trans-Tetradec-2-enoyl-[acp] + NADH + H+ (R04966, EC 2.3.1.-). Catalysed by fatty acid synthase, bacteria type: ISO16_00185.
25) Tetradecanoyl-[acp] + Malonyl-[acyl-carrier protein] => 3-Oxohexadecanoyl-[acp]. Tetradecanoyl-[acp] + Malonyl-[acyl-carrier protein] <=> 3-Oxohexadecanoyl-[acp] + CO2 + Acyl-carrier protein (R04968, EC 2.3.1.-). Catalysed by fatty acid synthase, bacteria type: ISO16_00185.
26) 3-Oxohexadecanoyl-[acp] => (3R)-3-Hydroxypalmitoyl-[acyl-carrier protein]. (3R)-3-Hydroxypalmitoyl-[acyl-carrier protein] + NADP+ <=> 3-Oxohexadecanoyl-[acp] + NADPH + H+ (R04543, EC 2.3.1.-). Catalysed by fatty acid synthase, bacteria type: ISO16_00185.
27) (3R)-3-Hydroxypalmitoyl-[acyl-carrier protein] => trans-Hexadec-2-enoyl-[acp]. (3R)-3-Hydroxypalmitoyl-[acyl-carrier protein] <=> trans-Hexadec-2-enoyl-[acp] + H2O (R04544, EC 2.3.1.-). Catalysed by fatty acid synthase, bacteria type: ISO16_00185.
28) trans-Hexadec-2-enoyl-[acp] => Hexadecanoyl-[acp]. Hexadecanoyl-[acp] + NAD+ <=> trans-Hexadec-2-enoyl-[acp] + NADH + H+ (R04969, EC 2.3.1.-). Catalysed by fatty acid synthase, bacteria type: ISO16_00185.

beta-Oxidation (module M00087, complete in this genome):
1) Palmitoyl-CoA => trans-Hexadec-2-enoyl-CoA. Reaction R01279.
2) trans-Hexadec-2-enoyl-CoA <=> (S)-3-Hydroxyhexadecanoyl-CoA. (S)-3-Hydroxyhexadecanoyl-CoA <=> trans-Hexadec-2-enoyl-CoA + H2O (R04738, EC 4.2.1.17). Catalysed by enoyl-CoA hydratase: ISO16_27565.
3) (S)-3-Hydroxyhexadecanoyl-CoA <=> 3-Oxopalmitoyl-CoA. Reaction R04737.
4) 3-Oxopalmitoyl-CoA <=> Tetradecanoyl-CoA + Acetyl-CoA. Tetradecanoyl-CoA + Acetyl-CoA <=> CoA + 3-Oxopalmitoyl-CoA (R03991, EC 2.3.1.16). Catalysed by acetyl-CoA acyltransferase: ISO16_15385, ISO16_19685.
5) Tetradecanoyl-CoA => trans-Tetradec-2-enoyl-CoA. Reaction R03990.
6) trans-Tetradec-2-enoyl-CoA <=> (S)-3-Hydroxytetradecanoyl-CoA. (S)-3-Hydroxytetradecanoyl-CoA <=> trans-Tetradec-2-enoyl-CoA + H2O (R04740, EC 4.2.1.17). Catalysed by enoyl-CoA hydratase: ISO16_27565.
7) (S)-3-Hydroxytetradecanoyl-CoA <=> 3-Oxotetradecanoyl-CoA. Reaction R04739.
8) 3-Oxotetradecanoyl-CoA <=> Lauroyl-CoA + Acetyl-CoA. Lauroyl-CoA + Acetyl-CoA <=> CoA + 3-Oxotetradecanoyl-CoA (R03858, EC 2.3.1.16). Catalysed by acetyl-CoA acyltransferase: ISO16_15385, ISO16_19685.
9) Lauroyl-CoA => 2-trans-Dodecenoyl-CoA. Reaction R03857.
10) 2-trans-Dodecenoyl-CoA <=> (S)-3-Hydroxydodecanoyl-CoA. (S)-3-Hydroxydodecanoyl-CoA <=> 2-trans-Dodecenoyl-CoA + H2O (R04170, EC 4.2.1.17). Catalysed by enoyl-CoA hydratase: ISO16_27565.
11) (S)-3-Hydroxydodecanoyl-CoA <=> 3-Oxododecanoyl-CoA. Reaction R04741.
12) 3-Oxododecanoyl-CoA <=> Decanoyl-CoA + Acetyl-CoA. Decanoyl-CoA + Acetyl-CoA <=> CoA + 3-Oxododecanoyl-CoA (R04742, EC 2.3.1.16). Catalysed by acetyl-CoA acyltransferase: ISO16_15385, ISO16_19685.
13) Decanoyl-CoA => trans-Dec-2-enoyl-CoA. Reaction R04754.
14) trans-Dec-2-enoyl-CoA <=> (S)-Hydroxydecanoyl-CoA. (S)-Hydroxydecanoyl-CoA <=> trans-Dec-2-enoyl-CoA + H2O (R04744, EC 4.2.1.17). Catalysed by enoyl-CoA hydratase: ISO16_27565.
15) (S)-Hydroxydecanoyl-CoA <=> 3-Oxodecanoyl-CoA. Reaction R04743.
16) 3-Oxodecanoyl-CoA <=> Octanoyl-CoA + Acetyl-CoA. Octanoyl-CoA + Acetyl-CoA <=> CoA + 3-Oxodecanoyl-CoA (R03778, EC 2.3.1.16). Catalysed by acetyl-CoA acyltransferase: ISO16_15385, ISO16_19685.
17) Octanoyl-CoA => trans-Oct-2-enoyl-CoA. Reaction R03777.
18) trans-Oct-2-enoyl-CoA <=> (S)-3-Hydroxyoctanoyl-CoA. (S)-3-Hydroxyoctanoyl-CoA <=> trans-Oct-2-enoyl-CoA + H2O (R04746, EC 4.2.1.17). Catalysed by enoyl-CoA hydratase: ISO16_27565.
19) (S)-3-Hydroxyoctanoyl-CoA <=> 3-Oxooctanoyl-CoA. Reaction R04745.
20) 3-Oxooctanoyl-CoA <=> Hexanoyl-CoA + Acetyl-CoA. Hexanoyl-CoA + Acetyl-CoA <=> CoA + 3-Oxooctanoyl-CoA (R04747, EC 2.3.1.16). Catalysed by acetyl-CoA acyltransferase: ISO16_15385, ISO16_19685.
21) Hexanoyl-CoA => trans-Hex-2-enoyl-CoA. Reaction R04751.
22) trans-Hex-2-enoyl-CoA <=> (S)-Hydroxyhexanoyl-CoA. (S)-Hydroxyhexanoyl-CoA <=> trans-Hex-2-enoyl-CoA + H2O (R04749, EC 4.2.1.17). Catalysed by enoyl-CoA hydratase: ISO16_27565.
23) (S)-Hydroxyhexanoyl-CoA <=> 3-Oxohexanoyl-CoA. Reaction R04748.
24) 3-Oxohexanoyl-CoA <=> Butanoyl-CoA + Acetyl-CoA. Acetyl-CoA + Butanoyl-CoA <=> CoA + 3-Oxohexanoyl-CoA (R01177, EC 2.3.1.16, 2.3.1.9). Catalysed by acetyl-CoA C-acetyltransferase: ISO16_14500, ISO16_21425, ISO16_21770, ISO16_22935; acetyl-CoA acyltransferase: ISO16_15385, ISO16_19685.
25) Butanoyl-CoA <=> Crotonoyl-CoA. Reaction R01175.
26) Crotonoyl-CoA <=> (S)-3-Hydroxybutanoyl-CoA. (S)-3-Hydroxybutanoyl-CoA <=> Crotonoyl-CoA + H2O (R03026, EC 4.2.1.17). Catalysed by enoyl-CoA hydratase: ISO16_27565.
27) (S)-3-Hydroxybutanoyl-CoA <=> Acetoacetyl-CoA. Reaction R01975.
28) Acetoacetyl-CoA <=> Acetyl-CoA. 2 Acetyl-CoA <=> CoA + Acetoacetyl-CoA (R00238, EC 2.3.1.16, 2.3.1.9). Catalysed by acetyl-CoA C-acetyltransferase: ISO16_14500, ISO16_21425, ISO16_21770, ISO16_22935; acetyl-CoA acyltransferase: ISO16_15385, ISO16_19685.

Fatty acid biosynthesis, initiation (module M00082, partly present):
1) Acetyl-CoA => Malonyl-CoA. Reaction R00742.
2) Malonyl-CoA => Malonyl-[acyl-carrier protein]. Malonyl-CoA + Acyl-carrier protein <=> CoA + Malonyl-[acyl-carrier protein] (R01626, EC 2.3.1.-). Catalysed by fatty acid synthase, bacteria type: ISO16_00185.
3) From the substrate of step 1: Acetyl-CoA => Acetyl-[acyl-carrier protein]. Acetyl-CoA + Acyl-carrier protein <=> CoA + Acetyl-[acyl-carrier protein] (R01624, EC 2.3.1.-). Catalysed by fatty acid synthase, bacteria type: ISO16_00185.
4) Acetyl-[acyl-carrier protein] + Malonyl-[acyl-carrier protein] => Acetoacetyl-[acp]. Reaction R04355 (ISO16_00185), as in step 1 of module M00083.

Further reactions:
- Hexadecanoic acid => Palmitoyl-CoA. ATP + Hexadecanoic acid + CoA <=> AMP + Palmitoyl-CoA + Diphosphate (R01280, EC 6.2.1.3). Catalysed by long-chain-fatty-acid---CoA ligase: ISO16_17905.
- Hexadecanoyl-[acp] => 3-Oxostearoyl-[acp]. Hexadecanoyl-[acp] + Malonyl-[acyl-carrier protein] <=> 3-Oxostearoyl-[acp] + Acyl-carrier protein + CO2 (R07762, EC 2.3.1.-). Catalysed by fatty acid synthase, bacteria type: ISO16_00185.
- 3-Oxostearoyl-[acp] => (3R)-3-Hydroxyoctadecanoyl-[acyl-carrier protein]. 3-Oxostearoyl-[acp] + NADPH + H+ <=> (3R)-3-Hydroxyoctadecanoyl-[acyl-carrier protein] + NADP+ (R07763, EC 2.3.1.-). Catalysed by fatty acid synthase, bacteria type: ISO16_00185.
- (3R)-3-Hydroxyoctadecanoyl-[acyl-carrier protein] => (2E)-Octadecenoyl-[acp]. (3R)-3-Hydroxyoctadecanoyl-[acyl-carrier protein] <=> (2E)-Octadecenoyl-[acp] + H2O (R07764, EC 2.3.1.-). Catalysed by fatty acid synthase, bacteria type: ISO16_00185.
- (2E)-Octadecenoyl-[acp] => Octadecanoyl-[acyl-carrier protein]. (2E)-Octadecenoyl-[acp] + NADH + H+ <=> Octadecanoyl-[acyl-carrier protein] + NAD+ (R07765, EC 2.3.1.-). Catalysed by fatty acid synthase, bacteria type: ISO16_00185.
- Hexadecanoyl-[acp] => Palmitoyl-CoA. Hexadecanoyl-[acp] + CoA <=> Palmitoyl-CoA + Acyl-carrier protein (R10700, EC 2.3.1.-). Catalysed by fatty acid synthase, bacteria type: ISO16_00185.

Modules complete in this genome:
- beta-Oxidation, acyl-CoA synthesis (M00086)
- Fatty acid biosynthesis, elongation (M00083)
- beta-Oxidation (M00087)
